One subsystem of Lactobacillus amylovorus GRL1118 (Tjmoutinho/Lactobacillus), a genome-scale metabolic model of Lactobacillus amylovorus GRL1118: 3 reactions and 1 gene.
The model file names no subsystems; reactions are grouped by the subsystem or pathway that their identifiers have in BiGG, VMH, KEGG or MetaCyc, so a group may be only a fragment of its pathway.

1. rxn07875, EC 1.2.1.-, 1.2.1.86
   H2O + NAD + Geranial ⇌ NADH + 2 H+ + Geranic acid  (cytosol)
   Genes: 695562_._4_._peg_._847

2. rxn07876, EC 1.2.1.-
   H2O + NAD + (R)-(+)-Citronellal ⇌ NADH + 2 H+ + Citronellate  (cytosol)
   Genes: 695562_._4_._peg_._847

3. rxn07885, EC 1.2.1.-
   H2O + NAD + (S)-(-)-Citronellal ⇌ NADH + 2 H+ + Citronellate  (cytosol)
   Genes: 695562_._4_._peg_._847

Subsystem: Geraniol degradation